Biotin metabolism in Flexistipes sinusarabici DSM 4947
Subsystem of KBase model GCF_000218625.1, a genome-scale metabolic model of Flexistipes sinusarabici DSM 4947. It holds 3 reactions and 6 genes.
The model file names no subsystems; reactions are grouped by the subsystem or pathway that their identifiers have in BiGG, VMH, KEGG or MetaCyc, so a group may be only a fragment of its pathway.

- L-Alanine + H+ + Pimeloyl-CoA => CoA + CO2 + 8-Amino-7-oxononanoate in the cytosol. 6-Carboxyhexanoyl-CoA:L-alanine C-carboxyhexanoyltransferase (decarboxylating) (EC 2.3.1.47), encoded by FLEXSI_RS03930 and FLEXSI_RS03030.
- S-Adenosyl-L-methionine + 8-Amino-7-oxononanoate <=> 7-8-Diaminononanoate + S-Adenosyl-4-methylthio-2-oxobutanoate in the cytosol. S-Adenosyl-L-methionine:8-amino-7-oxononanoate aminotransferase (EC 2.6.1.62), encoded by FLEXSI_RS03015 and FLEXSI_RS03915.
- ATP + CO2 + 7-8-Diaminononanoate => ADP + Phosphate + 3 H+ + Dethiobiotin in the cytosol. 7,8-Diaminononanoate:carbon-dioxide cyclo-ligase (EC 6.3.3.3), encoded by FLEXSI_RS03020 and FLEXSI_RS03920.